Carbon fixation pathways in prokaryotes in Helicobacter pylori Rif1
Subsystem of Path2Models BMID000000142815, a genome-scale metabolic model of Helicobacter pylori Rif1. It holds 16 reactions and 26 genes.
The model assigns no subsystems; reactions are grouped by the KEGG pathway of their KEGG reaction, so a group may be only a fragment of its pathway. Arrows are two-way because the pipeline did not curate directions.

1. 2-oxoglutarate:ferredoxin oxidoreductase (decarboxylating), EC 1.2.7.3
   2 H(+) + CO(2) + 2 reduced ferredoxin + succinyl-CoA(5-) <=> CoA + 2 oxidized ferredoxin + 2-oxoglutarate  (intracellular)
   Genes: C695_03040 or C695_03045 or C695_03050 or C695_03055

2. Isocitrate:NADP+ oxidoreductase (decarboxylating), EC 1.1.1.42
   CO(2) + 2-oxoglutarate + NADPH <=> NADP(+) + isocitrate(3-)  (intracellular)
   Genes: C695_00125

3. isocitrate hydro-lyase (cis-aconitate-forming), EC 4.2.1.3
   H2O + cis-aconitate(3-) <=> isocitrate(3-)  (intracellular)
   Genes: C695_04005

4. 5,10-methylenetetrahydrofolate:NADP+ oxidoreductase, EC 1.5.1.5
   (6R)-5,10-methylenetetrahydrofolate + NADP(+) <=> (6R)-5,10-methenyltetrahydrofolate + NADPH  (intracellular)
   Genes: C695_02980

5. 5,10-Methenyltetrahydrofolate 5-hydrolase (decyclizing), EC 3.5.4.9, 6.3.4.3
   H2O + (6R)-5,10-methenyltetrahydrofolate <=> H(+) + 10-formyltetrahydrofolate(2-)  (intracellular)
   Genes: C695_02980

6. pyruvate:ferredoxin 2-oxidoreductase (CoA-acetylating), EC 1.2.7.-, 1.2.7.1
   H(+) + CO(2) + reduced ferredoxin + acetyl-CoA(4-) <=> CoA + oxidized ferredoxin + pyruvate  (intracellular)
   Genes: C695_05720 or C695_05725 or C695_05730 or C695_05735

7. ATP:pyruvate,water phosphotransferase, EC 2.7.9.2
   H2O + pyruvate + ATP <=> 2 H(+) + AMP + phosphoenolpyruvate + phosphate  (intracellular)
   Genes: C695_00595

8. citrate hydro-lyase (cis-aconitate-forming), EC 4.2.1.3, 4.2.1.4
   H2O + cis-aconitate(3-) <=> citrate  (intracellular)
   Genes: C695_04005

9. acetyl-CoA:oxaloacetate C-acetyltransferase [(pro-S)-carboxymethyl-forming, ADP-phosphorylating], EC 2.3.3.8, 4.1.3.6
   CoA + citrate + ATP <=> acetyl-CoA(4-) + oxaloacetate + ADP + phosphate  (intracellular)
   Genes: C695_00120

10. Acetate:CoA ligase (AMP-forming), EC 6.2.1.1
   diphosphate(3-) + AMP + acetyl-CoA(4-) <=> CoA + acetate + ATP  (intracellular)
   Genes: C695_05410

11. ATP:acetate phosphotransferase, EC 2.7.2.1, 2.7.2.15
   acetyl phosphate(2-) + ADP <=> acetate + ATP  (intracellular)
   Genes: C695_04645

12. Acetyl-CoA:acetyl-CoA C-acetyltransferase, EC 2.3.1.16, 2.3.1.9
   CoA + acetoacetyl-CoA(4-) <=> 2 acetyl-CoA(4-)  (intracellular)
   Genes: C695_03555

13. acetyl-CoA:phosphate acetyltransferase, EC 2.3.1.8
   CoA + acetyl phosphate(2-) <=> acetyl-CoA(4-) + phosphate  (intracellular)
   Genes: C695_04650 or C695_04665

14. Acetyl-CoA:carbon-dioxide ligase (ADP-forming), EC 6.4.1.2
   H(+) + malonyl-CoA(5-) + ADP + phosphate <=> acetyl-CoA(4-) + ATP + bicarbonate  (intracellular)
   Genes: C695_01880 or C695_01885 or C695_02875 or C695_04895

15. Succinate:(acceptor) oxidoreductase, EC 1.3.5.1, 1.3.99.1
   H(+) + succinate(2-) + FAD <=> H(+) + FADH2 + fumarate(2-)  (intracellular)
   Genes: C695_00950 or C695_00955 or C695_00960

16. (S)-malate hydro-lyase (fumarate-forming), EC 4.2.1.2
   H2O + fumarate(2-) <=> (S)-malate  (intracellular)
   Genes: C695_06850

Genes: C695_05720, C695_05725, C695_05730, C695_05735, C695_05410, C695_03040, C695_03045, C695_03050, C695_03055, C695_06850, C695_04005, C695_03555, C695_04650, C695_04665, C695_04645, C695_00125, C695_00595, C695_01880, C695_01885, C695_02875, C695_04895, C695_00950, C695_00955, C695_00960, C695_02980, C695_00120